One subsystem of Path2Models BMID000000141012, a genome-scale metabolic model of Aeromonas hydrophila subsp. hydrophila (strain ATCC 7966 / NCIB 9240): 1 reaction and 1 gene.
The model assigns no subsystems; reactions are grouped by the KEGG pathway of their KEGG reaction, so a group may be only a fragment of its pathway. Arrows are two-way because the pipeline did not curate directions.

1. delta2-isopentenyl-diphosphate:tRNA isopentenyltransferase, EC 2.5.1.75, 2.5.1.8
   Dimethylallyl diphosphate + polynucleotide ⇌ diphosphate(3-) + tRNA containing 6-isopentenyladenosine  (intracellular)
   Genes: miaA
   KEGG R01122

Subsystem: Zeatin biosynthesis